A KEGG organism pathway
Organism: Butyrate-producing bacterium SM4/1 (Prokaryotes > Bacteria > Clostridia > unclassified Eubacteriales)
The steps and any description are KEGG's general ones. This genome's genes are matched to them by orthology.
Only part of this genome's gene assignments is listed here.

## Reactions
Propanoyl-CoA <=> Propenoyl-CoA. Electron-transferring flavoprotein + Propanoyl-CoA <=> Reduced electron-transferring flavoprotein + Propenoyl-CoA (R04432, EC 1.3.8.1). Catalysed by butyryl-CoA dehydrogenase: CL3_07570.

Name of this pathway: beta-Alanine metabolism - Butyrate-producing bacterium SM4/1
KEGG pathway bprm00410
Class: Metabolism > Metabolism of other amino acids
